Pentose and glucuronate interconversions in Alteromonas stellipolaris
Subsystem of KBase model GCF_001562115.1, a genome-scale metabolic model of Alteromonas stellipolaris. It holds 6 reactions and 5 genes.
The model file names no subsystems; reactions are grouped by the subsystem or pathway that their identifiers have in BiGG, VMH, KEGG or MetaCyc, so a group may be only a fragment of its pathway.

- Xylose ⇌ D-Lyxulose in the cytosol. D-xylose aldose-ketose-isomerase (EC 5.3.1.5), encoded by AVL57_RS04170.
- ATP + D-Lyxulose ⇌ ADP + H+ + D-Xylulose5-phosphate in the cytosol. ATP:D-xylulose 5-phosphotransferase (EC 2.7.1.17), encoded by AVL57_RS04165.
- UTP + Glucose-1-phosphate ⇌ PPi + UDP-glucose in the cytosol. UTP:alpha-D-glucose-1-phosphate uridylyltransferase (EC 2.7.7.9), encoded by AVL57_RS04655.
- D-Galacturonate ⇌ D-Tagaturonate in the cytosol. D-Galacturonate aldose-ketose-isomerase (EC 5.3.1.12), encoded by AVL57_RS11780.
- NAD + D-Mannonate ⇌ NADH + H+ + D-Fructuronate in the cytosol. D-Mannonate:NAD+ 5-oxidoreductase (EC 1.1.1.57), encoded by AVL57_RS11785.
- Glucuronate ⇌ D-Fructuronate in the cytosol. D-glucuronate aldose-ketose-isomerase (EC 5.3.1.12), encoded by AVL57_RS11780.